One subsystem of AGORA 1.03 Pseudomonas stutzeri DSM 4166, a genome-scale metabolic model of Pseudomonas stutzeri DSM 4166: 3 reactions and 6 genes.

reaction | equation | compartment | EC | gene rule | PMID
2-dehydro-3-deoxy-6-phosphogalactonate aldolase | 2-Dehydro-3-deoxy-D-galactonate 6-phosphate <=> Glyceraldehyde 3-phosphate + pyruvate | cytosol | 4.1.2.21, 4.1.2.55 | g.3863.peg.4078 | -
UTP-Glucose-1-Phosphate Uridylyltransferase | D-Glucose 1-phosphate + H+ + UTP <=> Diphosphate + UDPglucose | cytosol | - | g.3863.peg.1543 | -
UDPglucose 4-Epimerase | UDPglucose <=> UDP-D-galactose(2-) | cytosol | 5.1.3.2 | g.3863.peg.2386 or g.3863.peg.4239 or g.3863.peg.3906 or g.3863.peg.3400 | -

Subsystem: Galactose metabolism